Cardiolipin Biosynthesis CL(20:4(5Z,8Z,11Z,14Z)/20:4(5Z,8Z,11Z,14Z)/22:5(4Z,7Z,10Z,13Z,16Z)/20:4(5Z,8Z,11Z,14Z)) (SMP0072133, PW073149)

Organism: Mus musculus
Category: Metabolite Pathway / Metabolic
Propagated by homology from SMP0029713

Reactions
1. NADH + Dihydroxyacetone phosphate + Hydrogen Ion => NAD + Glycerol 3-phosphate; catalysed by Glycerol-3-phosphate dehydrogenase [NAD(+)], cytoplasmic (Gpd1)
2. Arachidonyl-CoA + Glycerol 3-phosphate => Coenzyme A + LPA(20:4(5Z,8Z,11Z,14Z)/0:0); catalysed by Glycerol-3-phosphate acyltransferase 1, mitochondrial (Gpam)
3. LPA(20:4(5Z,8Z,11Z,14Z)/0:0) + Arachidonyl-CoA => Coenzyme A + PA(20:4(5Z,8Z,11Z,14Z)/20:4(5Z,8Z,11Z,14Z)); catalysed by 1-acyl-sn-glycerol-3-phosphate acyltransferase epsilon (Agpat5)
4. Transport: PA(20:4(5Z,8Z,11Z,14Z)/20:4(5Z,8Z,11Z,14Z)) [Mitochondrial Outer Membrane] => PA(20:4(5Z,8Z,11Z,14Z)/20:4(5Z,8Z,11Z,14Z)) [Mitochondrial Inner Membrane]
5. Cytidine triphosphate + PA(20:4(5Z,8Z,11Z,14Z)/20:4(5Z,8Z,11Z,14Z)) => Pyrophosphate + CDP-DG(20:4(5Z,8Z,11Z,14Z)/20:4(5Z,8Z,11Z,14Z)); catalysed by Phosphatidate cytidylyltransferase 2 (Cds2); EC 2.7.7.41
6. CDP-DG(20:4(5Z,8Z,11Z,14Z)/20:4(5Z,8Z,11Z,14Z)) + Glycerol 3-phosphate => Cytidine monophosphate + PGP(20:4(5Z,8Z,11Z,14Z)/20:4(5Z,8Z,11Z,14Z)); catalysed by CDP-diacylglycerol--glycerol-3-phosphate 3-phosphatidyltransferase, mitochondrial (Pgs1); EC 2.7.8.5
7. Water + PGP(20:4(5Z,8Z,11Z,14Z)/20:4(5Z,8Z,11Z,14Z)) => Phosphate + PG(20:4(5Z,8Z,11Z,14Z)/20:4(5Z,8Z,11Z,14Z)); catalysed by Phosphatidylglycerophosphatase and protein-tyrosine phosphatase 1 (Ptpmt1)
8. CDP-DG(22:5(4Z,7Z,10Z,13Z,16Z)/20:4(5Z,8Z,11Z,14Z)) + PG(20:4(5Z,8Z,11Z,14Z)/20:4(5Z,8Z,11Z,14Z)) => Cytidine monophosphate + CL(20:4(5Z,8Z,11Z,14Z)/20:4(5Z,8Z,11Z,14Z)/22:5(4Z,7Z,10Z,13Z,16Z)/20:4(5Z,8Z,11Z,14Z)); catalysed by Cardiolipin synthase (CMP-forming) (Crls1)

Linked pathways
Glycolysis via Dihydroxyacetone phosphate

Proteins
Glycerol-3-phosphate acyltransferase 1, mitochondrial (Gpam, Q61586); Phosphatidylglycerophosphatase and protein-tyrosine phosphatase 1 (Ptpmt1, Q66GT5); CDP-diacylglycerol--glycerol-3-phosphate 3-phosphatidyltransferase, mitochondrial (Pgs1, Q8BHF7); Phosphatidate cytidylyltransferase 2 (Cds2, Q99L43); 1-acyl-sn-glycerol-3-phosphate acyltransferase epsilon (Agpat5, Q9D1E8); Cardiolipin synthase (CMP-forming) (Crls1, Q80ZM8); Glycerol-3-phosphate dehydrogenase [NAD(+)], cytoplasmic (Gpd1, P13707)

Metabolites
Arachidonyl-CoA; CDP-DG(20:4(5Z,8Z,11Z,14Z)/20:4(5Z,8Z,11Z,14Z)); CDP-DG(22:5(4Z,7Z,10Z,13Z,16Z)/20:4(5Z,8Z,11Z,14Z)); CL(20:4(5Z,8Z,11Z,14Z)/20:4(5Z,8Z,11Z,14Z)/22:5(4Z,7Z,10Z,13Z,16Z)/20:4(5Z,8Z,11Z,14Z)); Coenzyme A; Cytidine monophosphate; Cytidine triphosphate; Dihydroxyacetone phosphate; Glycerol 3-phosphate; Hydrogen Ion; LPA(20:4(5Z,8Z,11Z,14Z)/0:0); NAD; NADH; PA(20:4(5Z,8Z,11Z,14Z)/20:4(5Z,8Z,11Z,14Z)); PG(20:4(5Z,8Z,11Z,14Z)/20:4(5Z,8Z,11Z,14Z)); PGP(20:4(5Z,8Z,11Z,14Z)/20:4(5Z,8Z,11Z,14Z)); Phosphate; Pyrophosphate; Water

Description
Cardiolipin (CL) is an important component of the inner mitochondrial membrane where it constitutes about 20% of the total lipid composition. It is essential for the optimal function of numerous enzymes that are involved in mitochondrial energy metabolism (Wikipedia). Cardiolipin biosynthesis occurs mainly in the mitochondria, but there also exists an alternative synthesis route for CDP-diacylglycerol that takes place in the endoplasmic reticulum. This second route may supplement this pathway. All membrane-localized enzymes are coloured dark green in the image. First, dihydroxyacetone phosphate (or glycerone phosphate) from glycolysis is used by the cytosolic enzyme glycerol-3-phosphate dehydrogenase [NAD(+)] to synthesize sn-glycerol 3-phosphate. Second, the mitochondrial outer membrane enzyme glycerol-3-phosphate acyltransferase esterifies an acyl-group to the sn-1 position of sn-glycerol 3-phosphate to form 1-acyl-sn-glycerol 3-phosphate (lysophosphatidic acid or LPA). Third, the enzyme 1-acyl-sn-glycerol-3-phosphate acyltransferase converts LPA into phosphatidic acid (PA or 1,2-diacyl-sn-glycerol 3-phosphate) by esterifying an acyl-group to the sn-2 position of the glycerol backbone. PA is then transferred to the inner mitochondrial membrane to continue cardiolipin synthesis. Fourth, magnesium-dependent phosphatidate cytidylyltransferase catalyzes the conversion of PA into CDP-diacylglycerol. Fifth, CDP-diacylglycerol--glycerol-3-phosphate 3-phosphatidyltransferase synthesizes phosphatidylglycerophosphate (PGP). Sixth, phosphatidylglycerophosphatase and protein-tyrosine phosphatase dephosphorylates PGP to form phosphatidylglycerol (PG). Last, cardiolipin synthase catalyzes the synthesis of cardiolipin by transferring a phosphatidyl group from a second CDP-diacylglycerol to PG. It requires a divalent metal cation cofactor.

References
PMID 22409430